v4.1.2 (Halion1/dFBA-Y.lipo): Butanoate metabolism
Organism: Yarrowia lipolytica
9 reactions and 8 genes.

reaction | equation | compartment | EC | gene rule | PMID
2-aceto-2-hydroxybutanoate synthase | 2-oxobutanoate + H+ + pyruvate => (S)-2-acetyl-2-hydroxybutanoate + CO2 | mitochondrion | 2.2.1.6 | YALI0C00253g or (YALI0C09636g and YALI0C00253g) | 8972574
acetolactate synthase | H+ + 2 pyruvate => 2-acetyllactic acid + CO2 | mitochondrion | 2.2.1.6 | YALI0C00253g or (YALI0C09636g and YALI0C00253g) | 8972574
acetyl-CoA C-acetyltransferase | 2 acetyl-CoA => acetoacetyl-CoA + CoA | cytoplasm | 2.3.1.9 | YALI0B08536g or YALI0E11099g | -
hydroxymethylglutaryl CoA synthase | acetoacetyl-CoA + acetyl-CoA + H2O => 3-hydroxy-3-methylglutaryl-CoA + CoA + H+ | cytoplasm | 2.3.3.10 | YALI0F30481g | -
acetyl-CoA C-acetyltransferase | 2 acetyl-CoA => acetoacetyl-CoA + CoA | mitochondrion | 2.3.1.9 | YALI0B08536g or YALI0E11099g | -
hydroxymethylglutaryl CoA synthase | acetoacetyl-CoA + acetyl-CoA + H2O => 3-hydroxy-3-methylglutaryl-CoA + CoA + H+ | mitochondrion | 2.3.3.10 | YALI0F30481g | -
4-aminobutyrate transaminase | 2-oxoglutarate + gamma-aminobutyrate => L-glutamate + succinic semialdehyde | cytoplasm | 2.6.1.19 | YALI0E18238g | 10590462
glutamate decarboxylase | H+ + L-glutamate => CO2 + gamma-aminobutyrate | cytoplasm | 4.1.1.15 | YALI0F08415g | 11031268
succinate-semialdehyde dehydrogenase (NADP) | H2O + NADP(+) + succinic semialdehyde => 2 H+ + NADPH + succinate | cytoplasm | 1.2.1.16 | YALI0F26191g | 11031268